# De Novo Triacylglycerol Biosynthesis TG(20:2(11Z,14Z)/20:4(8Z,11Z,14Z,17Z)/22:1(13Z)) (SMP0091802, PW092823)

Organism: Rattus norvegicus
Category: Metabolic

## Summary
A triglyceride (TG, triacylglycerol, TAG, or triacylglyceride) is an ester derived from glycerol and three fatty acids. Triglycerides are the main constituents of body fat in humans and other animals, as well as vegetable fat. They are also present in the blood to enable the bidirectional transference of adipose fat and blood glucose from the liver, and are a major component of human skin oils (Wikipedia). De novo biosynthesis of triglycerides is also known as the phosphatidic acid pathway, and it is mainly associated with the liver and adipose tissue. All membrane-localized enzymes are coloured dark green in the image. First, dihydroxyacetone phosphate (or glycerone phosphate) from glycolysis is used by the cytosolic enzyme glycerol-3-phosphate dehydrogenase [NAD(+)] to synthesize sn-glycerol 3-phosphate. Second, the mitochondrial outer membrane enzyme glycerol-3-phosphate acyltransferase esterifies an acyl-group to the sn-1 position of sn-glycerol 3-phosphate to form 1-acyl-sn-glycerol 3-phosphate (lysophosphatidic acid or LPA). The next three steps are localized to the endoplasmic reticulum membrane. The enzyme 1-acyl-sn-glycerol-3-phosphate acyltransferase converts LPA into phosphatidic acid (1,2-diacyl-sn-glycerol 3-phosphate) by esterifying an acyl-group to the sn-2 position of the glycerol backbone. Next, magnesium-dependent phosphatidate phosphatase catalyzes the conversion of phosphatidic acid into diacylglycerol. Last, the enzyme diacylglycerol O-acyltransferase synthesizes triacylglycerol from diacylglycerol and a fatty acyl-CoA.

## Reactions
1. NADH + Dihydroxyacetone phosphate + Hydrogen Ion => NAD + Glycerol 3-phosphate; catalysed by Glycerol-3-phosphate dehydrogenase [NAD(+)], cytoplasmic (Gpd1l)
2. Eicosadienoyl-CoA + Glycerol 3-phosphate => Coenzyme A + LPA(20:2(11Z,14Z)/0:0); catalysed by Glycerol-3-phosphate acyltransferase 2, mitochondrial (Gpat2)
3. Transport: LPA(20:2(11Z,14Z)/0:0) [Mitochondrial Outer Membrane] => LPA(20:2(11Z,14Z)/0:0) [Endoplasmic Reticulum Membrane]
4. Eicosatetraenoyl-CoA + LPA(20:2(11Z,14Z)/0:0) => Coenzyme A + PA(20:2(11Z,14Z)/20:4(8Z,11Z,14Z,17Z)); catalysed by 1-acylglycerol-3-phosphate O-acyltransferase 1
5. Water + PA(20:2(11Z,14Z)/20:4(8Z,11Z,14Z,17Z)) => DG(20:2(11Z,14Z)/20:4(8Z,11Z,14Z,17Z)/0:0) + Phosphate; catalysed by Lipin 2
6. DG(20:2(11Z,14Z)/20:4(8Z,11Z,14Z,17Z)/0:0) + Erucoyl-CoA => Coenzyme A + TG(20:2(11Z,14Z)/20:4(8Z,11Z,14Z,17Z)/22:1(13Z)); catalysed by Diacylglycerol O-acyltransferase (Dgat1)

## Linked pathways
Glycolysis via Dihydroxyacetone phosphate

## Proteins
Glycerol-3-phosphate dehydrogenase [NAD(+)] (Gpd1l, D3ZAP9); Glycerol-3-phosphate acyltransferase 2, mitochondrial (Gpat2, D3ZI76); 1-acylglycerol-3-phosphate O-acyltransferase 1; Lipin 2; Diacylglycerol O-acyltransferase 1 (Dgat1, Q9ERM3)

## Metabolites
Coenzyme A; DG(20:2(11Z,14Z)/20:4(8Z,11Z,14Z,17Z)/0:0); Dihydroxyacetone phosphate; Eicosadienoyl-CoA; Eicosatetraenoyl-CoA; Erucoyl-CoA; Glycerol 3-phosphate; Hydrogen Ion; LPA(20:2(11Z,14Z)/0:0); NAD; NADH; PA(20:2(11Z,14Z)/20:4(8Z,11Z,14Z,17Z)); Phosphate; TG(20:2(11Z,14Z)/20:4(8Z,11Z,14Z,17Z)/22:1(13Z)); Water